One subsystem of AGORA2 Bifidobacterium breve MCC 0476, a genome-scale metabolic model of Bifidobacterium breve MCC 0476, version 2.01: 7 reactions.

reaction | equation | compartment | EC | gene rule | PMID
Glycochenodeoxycholate hydrolysis by bile salt hydrolase (EC 3.5.1.24) | glycochenodeoxycholate + H2O → chenodeoxycholate + Glycine + H+ | extracellular space | - | - | -
Glycocholate hydrolysis by bile salt hydrolase (EC 3.5.1.24) | glycocholate + H2O → Cholate + Glycine + H+ | extracellular space | - | - | -
Glycodeoxycholate hydrolysis by bile salt hydrolase (EC 3.5.1.24) | Glycodeoxycholic Acid + H2O → deoxycholic acid + Glycine + H+ | extracellular space | - | - | -
Taurochenodeoxycholate hydrolysis by bile salt hydrolase (EC 3.5.1.24, EC 3.5.1.74) | H2O + taurochenodeoxycholate → chenodeoxycholate + H+ + Taurine | extracellular space | - | - | -
Taurocholate hydrolysis by bile salt hydrolase (EC 3.5.1.24) | H2O + taurocholate → Cholate + H+ + Taurine | extracellular space | - | - | -
Taurodeoxycholate hydrolysis by bile salt hydrolase (EC 3.5.1.24) | H2O + Taurodeoxycholic acid → deoxycholic acid + Taurine | extracellular space | - | - | -
Taurolithocholate hydrolysis by bile salt hydrolase (EC 3.5.1.24) | taurolithocholate + H2O → lithocholate + Taurine | extracellular space | - | - | -

Subsystem: Bile acid metabolism